Organism: Saccharomyces cerevisiae S288C
Source: YMDB

Reactions of these enzymes among the pathway's metabolites
1. PA(15:1(11Z)/15:1(11Z)) + Hydrogen Ion + Cytidine triphosphate => Pyrophosphate + CDP-DG(15:1(11Z)/15:1(11Z)); enzyme: Phosphatidate cytidylyltransferase (CDS1), Phosphatidate cytidylyltransferase, mitochondrial (TAM41)
2. CDP-DG(15:1(11Z)/15:1(11Z)) + Glycerol 3-phosphate => PGP(15:1(11Z)/15:1(11Z)) + Hydrogen Ion + Cytidine monophosphate; enzyme: CDP-diacylglycerol--glycerol-3-phosphate 3-phosphatidyltransferase (PGS1)
3. PGP(15:1(11Z)/15:1(11Z)) + Water => Phosphate + PG(15:1(11Z)/15:1(11Z)); enzyme: Phosphatidylglycerophosphatase GEP4, mitochondrial (GEP4)
4. PG(15:1(11Z)/15:1(11Z)) + CDP-DG(16:0/16:1(11Z)) => Cytidine monophosphate + Hydrogen Ion + CL(15:1(11Z)/15:1(11Z)/16:0/16:1(11Z)); enzyme: Cardiolipin synthase (CRD1)
5. CL(15:1(11Z)/15:1(11Z)/16:0/16:1(11Z)) => 1-MLCL(0:0/16:0/16:0/16:0); enzyme: Cld1p (N1P9W4)
6. 2-MLCL(16:0/16:0/16:0/0:0) => CL(15:1(11Z)/15:1(11Z)/16:0/16:1(11Z)); enzyme: Taz1p (N1NWI7)

Proteins
Probable 1-acyl-sn-glycerol-3-phosphate acyltransferase (SLC1, YDL052C, P33333); Glycerol-3-phosphate O-acyltransferase 1 (GPT1, YBL011W, P32784); Glycerol-3-phosphate O-acyltransferase 2 (GPT2, YKR067W, P36148); Lysophospholipid acyltransferase (ALE1, YOR175C, Q08548); CDP-diacylglycerol--glycerol-3-phosphate 3-phosphatidyltransferase (PGS1, YCL004W, P25578); Phosphatidate cytidylyltransferase (CDS1, YBR029C, P38221); Cardiolipin synthase (CRD1, YDL142C, Q07560); Lipase 5 (TGL5, YOR081C, Q12043); Lipase 4 (TGL4, YKR089C, P36165); Phosphatidylglycerophosphatase GEP4, mitochondrial (GEP4, YHR100C, P38812); Taz1p (N1NWI7); Cld1p (N1P9W4); Mitochondrial distribution and morphology protein 35 (MDM35, YKL053C-A, O60200); Mitochondrial distribution and morphology protein 10 (MDM10, YAL010C, P18409); Maintenance of mitochondrial morphology protein 1 (MMM1, YLL006W, P41800); Mitochondrial distribution and morphology protein 34 (MDM34, YGL219C, P53083); Phosphatidate cytidylyltransferase, mitochondrial (TAM41, YGR046W, P53230); Protein UPS1, mitochondrial (UPS1, YLR193C, Q05776); Lysophosphatidic acid:oleoyl-CoA acyltransferase 1 (LOA1, YPR139C, Q06508); Mitochondrial distribution and morphology protein 12 (MDM12, YOL009C, Q92328)

Metabolites
Coenzyme A; Glycerol 3-phosphate; Pyrophosphate; LPA(16:0/0:0); Cytidine triphosphate; Palmityl-CoA; Dihydroxyacetone phosphate; Cytidine monophosphate; NADPH; NADP; hexadec-2-enoyl-CoA; palmitoyl-CoA; hydron; water; phosphate; PA(16:0/16:1(9Z)); CL(15:1(11Z)/15:1(11Z)/16:0/16:1(11Z)); 1-MLCL(0:0/16:0/16:0/16:0); 2-MLCL(16:0/16:0/16:0/0:0); CDP-DG(15:1(11Z)/15:1(11Z)); CDP-DG(16:0/16:1(11Z)); PA(15:1(11Z)/15:1(11Z)); PGP(15:1(11Z)/15:1(11Z)); PG(15:1(11Z)/15:1(11Z)); Glycerone phosphate

Pathway: Cardiolipin Biosynthesis CL(15:1(11Z)/15:1(11Z)/16:0/16:1(11Z)) (PW011825)